One subsystem of P2_F11 (Mvgnu/glyclact), a genome-scale metabolic model of an organism or community that the file does not name: 7 reactions and 5 genes.
The model file names no subsystems; reactions are grouped by the subsystem or pathway that their identifiers have in BiGG, VMH, KEGG or MetaCyc, so a group may be only a fragment of its pathway.

1. Cadaverine aminotranferase
   1,5-Diaminopentane + 2-Oxoglutarate => L-Glutamate + H2O + H+ + Piperideine  (cytosol)

2. 5-aminopentanoate:2-oxoglutarate aminotransferase, EC 2.6.1.48
   5-Aminopentanoate + 2-Oxoglutarate <=> L-Glutamate + 5-Oxopentanoate  (cytosol)
   Genes: PLHLHKII_04407

3. Glutarate-semialdehyde:NAD+ oxidoreductase, EC 1.2.1.20
   H2O + NAD+ + 5-Oxopentanoate <=> Glutarate + 2 H+ + NADH  (cytosol)
   Genes: PLHLHKII_04408

4. Glutaryl-CoA synthetase, EC 6.2.1.6
   ATP + CoA + Glutarate => ADP + Glutaryl-CoA mitochondria + Phosphate  (cytosol)
   Genes: PLHLHKII_01176

5. Glutaryl-CoA dehydrogenase (citosol), EC 1.3.8.6, 1.3.99.7
   FAD + Glutaryl-CoA mitochondria + H+ => Crotonoyl-CoA + CO2 + FADH2  (cytosol)

6. Glutarate hydroxylase
   2-Oxoglutarate + Glutarate + O2 => (S)-2-Hydroxyglutarate + CO2 + Succinate  (cytosol)
   Genes: PLHLHKII_04410

7. Piperideine dehydrogenase, EC 1.5.1
   2 H2O + NAD+ + Piperideine => 5-Aminopentanoate + H+ + NADH  (cytosol)
   Genes: PLHLHKII_03003

Genes: PLHLHKII_04407, PLHLHKII_01176, PLHLHKII_04410, PLHLHKII_04408, PLHLHKII_03003

Subsystem: Lysine metabolism